Biosynthesis of cofactors - Cupriavidus sp. Agwp_2 (part 1 of 2)
KEGG pathway cupa01240
Organism: Cupriavidus sp. Agwp_2 (Prokaryotes > Bacteria > Betaproteobacteria > Cupriavidus)
Genes are placed on KEGG's reference pathway by orthology. The organism may not use every step.
Class: Pathway map

[Cobalamin biosynthesis, cobyrinate a,c-diamide => cobalamin (module M00122, complete in this genome)]
(1) Cob(II)yrinate a,c diamide => Adenosyl cobyrinate a,c diamide. 2 ATP + 2 Cob(II)yrinate a,c diamide + [Reduced NADPH---hemoprotein reductase] <=> 2 Triphosphate + 2 Adenosyl cobyrinate a,c diamide + [Oxidized NADPH---hemoprotein reductase] (R12184, EC 2.5.1.17). Catalysed by cob(I)alamin adenosyltransferase: LPA45_14330; cob(I)alamin adenosyltransferase: cobO (LPA45_13705).
(2) Adenosyl cobyrinate a,c diamide => Adenosyl cobyrinate hexaamide. Adenosyl cobyrinate a,c diamide + 4 L-Glutamine + 4 ATP + 4 H2O <=> Adenosyl cobyrinate hexaamide + 4 L-Glutamate + 4 Orthophosphate + 4 ADP (R05225, EC 6.3.5.10). Catalysed by adenosylcobyric acid synthase: LPA45_13665.
(3) Adenosyl cobyrinate hexaamide => Adenosyl cobinamide. ATP + Adenosyl cobyrinate hexaamide + (R)-1-Aminopropan-2-ol <=> ADP + Orthophosphate + Adenosyl cobinamide (R07302, EC 6.3.1.10). Catalysed by cobalamin biosynthesis protein CobC: cobD (LPA45_13680); adenosylcobinamide-phosphate synthase: LPA45_12500, cbiB (LPA45_13675).
(4) Adenosyl cobinamide => Adenosyl cobinamide phosphate. Adenosyl cobinamide + ATP <=> Adenosyl cobinamide phosphate + ADP (R05221, EC 2.7.1.156). Catalysed by adenosylcobinamide kinase / adenosylcobinamide-phosphate guanylyltransferase: cobU (LPA45_13670). Alternatively: Adenosyl cobinamide + GTP <=> Adenosyl cobinamide phosphate + GDP (R06558, EC 2.7.1.156). Catalysed by adenosylcobinamide kinase / adenosylcobinamide-phosphate guanylyltransferase: cobU.
Alternative to steps 3-4: Adenosyl cobyrinate hexaamide => Adenosyl cobinamide phosphate. Adenosyl cobyrinate hexaamide + D-1-Aminopropan-2-ol O-phosphate + ATP <=> Adenosyl cobinamide phosphate + ADP + Orthophosphate (R06529, EC 6.3.1.10). Catalysed by cobalamin biosynthesis protein CobC: cobD; adenosylcobinamide-phosphate synthase: LPA45_12500, cbiB.
(5) Adenosyl cobinamide phosphate => Adenosine-GDP-cobinamide. Adenosyl cobinamide phosphate + GTP <=> Adenosine-GDP-cobinamide + Diphosphate (R05222, EC 2.7.7.62). Catalysed by adenosylcobinamide kinase / adenosylcobinamide-phosphate guanylyltransferase: cobU.
(6) New starting compound: Dimethylbenzimidazole => N1-(5-Phospho-alpha-D-ribosyl)-5,6-dimethylbenzimidazole. Nicotinate D-ribonucleotide + Dimethylbenzimidazole <=> Nicotinate + N1-(5-Phospho-alpha-D-ribosyl)-5,6-dimethylbenzimidazole + H+ (R04148, EC 2.4.2.21). Catalysed by nicotinate-nucleotide--dimethylbenzimidazole phosphoribosyltransferase: cobT (LPA45_13700).
(7) N1-(5-Phospho-alpha-D-ribosyl)-5,6-dimethylbenzimidazole => alpha-Ribazole. N1-(5-Phospho-alpha-D-ribosyl)-5,6-dimethylbenzimidazole + H2O <=> alpha-Ribazole + Orthophosphate (R04594, EC 3.1.3.73). Catalysed by alpha-ribazole phosphatase: LPA45_13690.
(8) Adenosine-GDP-cobinamide + alpha-Ribazole => Cobamide coenzyme. Cobamide coenzyme + GMP <=> Adenosine-GDP-cobinamide + alpha-Ribazole (R05223, EC 2.7.8.26). Catalysed by adenosylcobinamide-GDP ribazoletransferase: LPA45_13695.

[Tetrahydrofolate biosynthesis, GTP => THF (module M00126, complete in this genome)]
(1) GTP => Formamidopyrimidine nucleoside triphosphate. GTP + H2O <=> Formamidopyrimidine nucleoside triphosphate (R00428, EC 3.5.4.16). Catalysed by GTP cyclohydrolase IA: LPA45_28960; GTP cyclohydrolase IB: folE2 (LPA45_12575).
(2) Formamidopyrimidine nucleoside triphosphate => 2,5-Diaminopyrimidine nucleoside triphosphate. Formamidopyrimidine nucleoside triphosphate + H2O <=> 2,5-Diaminopyrimidine nucleoside triphosphate + Formate (R05046, EC 3.5.4.16). Catalysed by GTP cyclohydrolase IA: LPA45_28960; GTP cyclohydrolase IB: folE2.
(3) 2,5-Diaminopyrimidine nucleoside triphosphate <=> 2,5-Diamino-6-(5'-triphosphoryl-3',4'-trihydroxy-2'-oxopentyl)-amino-4-oxopyrimidine (R05048, EC 3.5.4.16). Catalysed by GTP cyclohydrolase IA: LPA45_28960; GTP cyclohydrolase IB: folE2.
(4) 2,5-Diamino-6-(5'-triphosphoryl-3',4'-trihydroxy-2'-oxopentyl)-amino-4-oxopyrimidine => 7,8-Dihydroneopterin 3'-triphosphate. 7,8-Dihydroneopterin 3'-triphosphate + H2O <=> 2,5-Diamino-6-(5'-triphosphoryl-3',4'-trihydroxy-2'-oxopentyl)-amino-4-oxopyrimidine (R04639, EC 3.5.4.16). Catalysed by GTP cyclohydrolase IA: LPA45_28960; GTP cyclohydrolase IB: folE2.
(5) 7,8-Dihydroneopterin 3'-triphosphate => Dihydroneopterin phosphate. 7,8-Dihydroneopterin 3'-triphosphate + H2O <=> Dihydroneopterin phosphate + Diphosphate (R04638, EC 3.6.1.67). Catalysed by dihydroneopterin triphosphate diphosphatase: nudB (LPA45_02135).
(6) Dihydroneopterin phosphate => 7,8-Dihydroneopterin. Reaction R04621. No gene is listed for this step.
Alternative to steps 5-6: 7,8-Dihydroneopterin 3'-triphosphate => 7,8-Dihydroneopterin. 7,8-Dihydroneopterin 3'-triphosphate + 3 H2O <=> 7,8-Dihydroneopterin + 3 Orthophosphate (R04620, EC 3.1.3.1). Catalysed by alkaline phosphatase D: family.
(7) 7,8-Dihydroneopterin => 6-(Hydroxymethyl)-7,8-dihydropterin. 7,8-Dihydroneopterin <=> Glycolaldehyde + 6-(Hydroxymethyl)-7,8-dihydropterin (R03504, EC 4.1.2.25). Catalysed by 7,8-dihydroneopterin aldolase/epimerase/oxygenase: LPA45_01060.
(8) 6-(Hydroxymethyl)-7,8-dihydropterin => 6-Hydroxymethyl-7,8-dihydropterin diphosphate. ATP + 6-(Hydroxymethyl)-7,8-dihydropterin <=> AMP + 6-Hydroxymethyl-7,8-dihydropterin diphosphate (R03503, EC 2.7.6.3). Catalysed by 2-amino-4-hydroxy-6-hydroxymethyldihydropteridine diphosphokinase: folK (LPA45_14290).
(9) From the product of step 7: 6-(Hydroxymethyl)-7,8-dihydropterin => Dihydropteroate. 6-(Hydroxymethyl)-7,8-dihydropterin + 4-Aminobenzoate <=> Dihydropteroate + H2O (R03066, EC 2.5.1.15). Catalysed by dihydropteroate synthase: folP (LPA45_11300).
(10) From the product of step 8: 6-Hydroxymethyl-7,8-dihydropterin diphosphate => Dihydropteroate. 6-Hydroxymethyl-7,8-dihydropterin diphosphate + 4-Aminobenzoate <=> Diphosphate + Dihydropteroate (R03067, EC 2.5.1.15). Catalysed by dihydropteroate synthase: folP.
(11) Dihydropteroate => Dihydrofolate. ATP + Dihydropteroate + L-Glutamate <=> ADP + Orthophosphate + Dihydrofolate (R02237, EC 6.3.2.12, 6.3.2.17). Catalysed by dihydrofolate synthase / folylpolyglutamate synthase: folC (LPA45_12020).
(12) Dihydrofolate <=> Tetrahydrofolate. Tetrahydrofolate + NAD+ <=> Dihydrofolate + NADH + H+ (R00936, EC 1.5.1.3). Catalysed by dihydrofolate reductase: LPA45_12450. Alternatively: Tetrahydrofolate + NADP+ <=> Dihydrofolate + NADPH + H+ (R00939, EC 1.5.1.3). Catalysed by dihydrofolate reductase: LPA45_12450.

[Ubiquinone biosynthesis, O2-independent, prokaryotes, chorismate (+ polyprenyl-PP) => ubiquinol (module M00989, complete in this genome)]
(1) Chorismate <=> 4-Hydroxybenzoate. 4-Hydroxybenzoate + Pyruvate <=> Chorismate (R01302, EC 4.1.3.40). Catalysed by chorismate lyase: LPA45_14700.
(2) 4-Hydroxybenzoate + all-trans-Polyprenyl diphosphate => 4-Hydroxy-3-polyprenylbenzoate. all-trans-Polyprenyl diphosphate + 4-Hydroxybenzoate <=> 4-Hydroxy-3-polyprenylbenzoate + Diphosphate (R05000, EC 2.5.1.39). Catalysed by 4-hydroxybenzoate polyprenyltransferase: ubiA (LPA45_14415).
(3) 4-Hydroxy-3-polyprenylbenzoate => 2-Polyprenylphenol. 2-Polyprenylphenol + CO2 <=> 4-Hydroxy-3-polyprenylbenzoate (R04985, EC 4.1.1.98). Catalysed by 4-hydroxy-3-polyprenylbenzoate decarboxylase: ubiD (LPA45_13160); flavin prenyltransferase: LPA45_15775.
(4) 2-Polyprenylphenol => 2-Polyprenyl-6-hydroxyphenol. 2-Polyprenylphenol + Prephenate + Acceptor <=> 2-Polyprenyl-6-hydroxyphenol + Phenylpyruvate + CO2 + Reduced acceptor (R13439, EC 1.97.1.15). Catalysed by 2-(all-trans-polyprenyl)phenol 6-hydroxylase (prephenate) UbiU: LPA45_27175; 2-(all-trans-polyprenyl)phenol 6-hydroxylase (prephenate) UbiV: LPA45_27180.
(5) 2-Polyprenyl-6-hydroxyphenol => 2-Polyprenyl-6-methoxyphenol. 2-Polyprenyl-6-hydroxyphenol + S-Adenosyl-L-methionine <=> 2-Polyprenyl-6-methoxyphenol + S-Adenosyl-L-homocysteine (R08769, EC 2.1.1.222). Catalysed by 2-polyprenyl-6-hydroxyphenyl methylase / 3-demethylubiquinone-9 3-methyltransferase: ubiG (LPA45_03845).
(6) 2-Polyprenyl-6-methoxyphenol => 2-Methoxy-6-all-trans-polyprenyl-1,4-benzoquinol. 2-Polyprenyl-6-methoxyphenol + Prephenate + Acceptor <=> 2-Methoxy-6-all-trans-polyprenyl-1,4-benzoquinol + Phenylpyruvate + CO2 + Reduced acceptor (R13440, EC 1.97.1.15). Catalysed by 2-(all-trans-polyprenyl)phenol 6-hydroxylase (prephenate) UbiU: LPA45_27175; 2-(all-trans-polyprenyl)phenol 6-hydroxylase (prephenate) UbiV: LPA45_27180.
(7) 2-Methoxy-6-all-trans-polyprenyl-1,4-benzoquinol => 5-Methoxy-2-methyl-3-(all-trans-polyprenyl)benzene-1,4-diol. S-Adenosyl-L-methionine + 2-Methoxy-6-all-trans-polyprenyl-1,4-benzoquinol <=> S-Adenosyl-L-homocysteine + 5-Methoxy-2-methyl-3-(all-trans-polyprenyl)benzene-1,4-diol (R09737, EC 2.1.1.201). Catalysed by demethylmenaquinone methyltransferase / 2-methoxy-6-polyprenyl-1,4-benzoquinol methylase: ubiE (LPA45_02085).
(8) 5-Methoxy-2-methyl-3-(all-trans-polyprenyl)benzene-1,4-diol => 3-Demethylubiquinol. 5-Methoxy-2-methyl-3-(all-trans-polyprenyl)benzene-1,4-diol + Prephenate + Acceptor <=> 3-Demethylubiquinol + Phenylpyruvate + CO2 + Reduced acceptor (R13441, EC 1.97.1.15). Catalysed by 2-(all-trans-polyprenyl)phenol 6-hydroxylase (prephenate) UbiU: LPA45_27175; 2-(all-trans-polyprenyl)phenol 6-hydroxylase (prephenate) UbiV: LPA45_27180.
(9) 3-Demethylubiquinol => Ubiquinol. S-Adenosyl-L-methionine + 3-Demethylubiquinol <=> S-Adenosyl-L-homocysteine + Ubiquinol (R12657, EC 2.1.1.64). Catalysed by 2-polyprenyl-6-hydroxyphenyl methylase / 3-demethylubiquinone-9 3-methyltransferase: ubiG.

[NAD biosynthesis, aspartate => quinolinate => NAD (module M00115, complete in this genome)]
(1) L-Aspartate => Iminoaspartate. L-Aspartate + Oxygen <=> Iminoaspartate + Hydrogen peroxide (R00481, EC 1.4.3.16). Catalysed by L-aspartate oxidase: nadB (LPA45_14055). Alternatively: L-Aspartate + NAD+ <=> Iminoaspartate + NADH + H+ (R07410, EC 1.4.1.21). Catalysed by aspartate dehydrogenase: LPA45_23680. Alternatively: L-Aspartate + NADP+ <=> Iminoaspartate + NADPH + H+ (R07407, EC 1.4.1.21). Catalysed by aspartate dehydrogenase: LPA45_23680.
(2) Iminoaspartate => Quinolinate. Quinolinate + 2 H2O + Orthophosphate <=> Iminoaspartate + Glycerone phosphate (R04292, EC 2.5.1.72). Catalysed by quinolinate synthase: nadA (LPA45_14065).
(3) Quinolinate => Nicotinate D-ribonucleotide. Nicotinate D-ribonucleotide + Diphosphate + CO2 <=> Quinolinate + 5-Phospho-alpha-D-ribose 1-diphosphate (R03348, EC 2.4.2.19). Catalysed by nicotinate-nucleotide pyrophosphorylase (carboxylating): nadC (LPA45_14060), nadC (LPA45_24380).
(4) Nicotinate D-ribonucleotide => Deamino-NAD+. ATP + Nicotinate D-ribonucleotide <=> Diphosphate + Deamino-NAD+ (R03005, EC 2.7.7.18). Catalysed by nicotinate-nucleotide adenylyltransferase: LPA45_04130.
(5) Deamino-NAD+ => NAD+. ATP + Deamino-NAD+ + L-Glutamine + H2O <=> AMP + Diphosphate + NAD+ + L-Glutamate (R00257, EC 6.3.5.1). Catalysed by NAD+ synthase (glutamine-hydrolysing): LPA45_03650.

[Pyrimidine ribonucleotide biosynthesis, UMP => UDP/UTP,CDP/CTP (module M00052, complete in this genome)]
(1) UMP <=> UDP. ATP + UMP <=> ADP + UDP (R00158, EC 2.7.4.22). Catalysed by uridylate kinase: pyrH (LPA45_09050).
(2) UDP <=> UTP. ATP + UDP <=> ADP + UTP (R00156, EC 2.7.4.6). Catalysed by nucleoside-diphosphate kinase: ndk (LPA45_10865).
(3) UTP => CTP. ATP + UTP + Ammonia <=> ADP + Orthophosphate + CTP (R00571, EC 6.3.4.2). Catalysed by CTP synthase: LPA45_05455. Alternatively: ATP + UTP + L-Glutamine + H2O <=> ADP + Orthophosphate + CTP + L-Glutamate (R00573, EC 6.3.4.2). Catalysed by CTP synthase: LPA45_05455.
(4) CTP <=> CDP. ATP + CDP <=> ADP + CTP (R00570, EC 2.7.4.6). Catalysed by nucleoside-diphosphate kinase: ndk.

[Biotin biosynthesis, pimeloyl-ACP/CoA => biotin (module M00123, complete in this genome)]
(1) Pimeloyl-[acyl-carrier protein] => 8-Amino-7-oxononanoate. Pimeloyl-[acyl-carrier protein] + L-Alanine <=> 8-Amino-7-oxononanoate + Acyl-carrier protein + CO2 (R10124, EC 2.3.1.47). Catalysed by 8-amino-7-oxononanoate synthase: bioF (LPA45_00695).
(2) New starting compound: Pimeloyl-CoA => 8-Amino-7-oxononanoate. Pimeloyl-CoA + L-Alanine <=> 8-Amino-7-oxononanoate + CoA + CO2 (R03210, EC 2.3.1.47). Catalysed by 8-amino-7-oxononanoate synthase: bioF.
(3) 8-Amino-7-oxononanoate => 7,8-Diaminononanoate. S-Adenosyl-L-methionine + 8-Amino-7-oxononanoate <=> S-Adenosyl-4-methylthio-2-oxobutanoate + 7,8-Diaminononanoate (R03231, EC 2.6.1.62). Catalysed by adenosylmethionine---8-amino-7-oxononanoate aminotransferase: bioA (LPA45_00690).
(4) 7,8-Diaminononanoate => Dethiobiotin. ATP + 7,8-Diaminononanoate + CO2 <=> ADP + Orthophosphate + Dethiobiotin (R03182, EC 6.3.3.3). Catalysed by dethiobiotin synthetase: bioD (LPA45_00700).
(5) Dethiobiotin => Biotin. Dethiobiotin + Sulfur donor + 2 S-Adenosyl-L-methionine + 2 e- + 2 H+ <=> Biotin + 2 L-Methionine + 2 5'-Deoxyadenosine (R01078, EC 2.8.1.6). Catalysed by biotin synthase: bioB (LPA45_00705).

[Molybdenum cofactor biosynthesis, GTP => molybdenum cofactor (module M00880, complete in this genome)]
(1) GTP => (8S)-3',8-Cyclo-7,8-dihydroguanosine 5'-triphosphate. GTP + S-Adenosyl-L-methionine + Reduced acceptor <=> (8S)-3',8-Cyclo-7,8-dihydroguanosine 5'-triphosphate + 5'-Deoxyadenosine + L-Methionine + Acceptor (R09394, EC 4.1.99.22). Catalysed by GTP 3',8-cyclase: moaA (LPA45_11885).
(2) (8S)-3',8-Cyclo-7,8-dihydroguanosine 5'-triphosphate => Precursor Z. (8S)-3',8-Cyclo-7,8-dihydroguanosine 5'-triphosphate + H2O <=> Precursor Z + Diphosphate (R11372, EC 4.6.1.17). Catalysed by cyclic pyranopterin monophosphate synthase: moaC (LPA45_02680).
(3) Precursor Z => Molybdopterin. Precursor Z + 2 Thiocarboxy-[sulfur-carrier protein] <=> Molybdopterin + 2 Sulfur-carrier protein (R09395, EC 2.8.1.12). Catalysed by molybdopterin synthase catalytic subunit: moaE (LPA45_10350).
(4) Molybdopterin => Adenylated molybdopterin. ATP + Molybdopterin <=> Diphosphate + Adenylated molybdopterin (R09726, EC 2.7.7.75). Catalysed by molybdopterin adenylyltransferase: mog (LPA45_12470).
(5) Adenylated molybdopterin => Molybdoenzyme molybdenum cofactor. Adenylated molybdopterin + Molybdate <=> Molybdoenzyme molybdenum cofactor + AMP + H2O (R09735, EC 2.10.1.1). Catalysed by molybdopterin molybdotransferase: LPA45_10360, LPA45_11895.

[Adenine ribonucleotide biosynthesis, IMP => ADP,ATP (module M00049, complete in this genome)]
(1) IMP => N6-(1,2-Dicarboxyethyl)-AMP. GTP + IMP + L-Aspartate <=> GDP + Orthophosphate + N6-(1,2-Dicarboxyethyl)-AMP (R01135, EC 6.3.4.4). Catalysed by adenylosuccinate synthase: LPA45_10795.
(2) N6-(1,2-Dicarboxyethyl)-AMP => AMP. N6-(1,2-Dicarboxyethyl)-AMP <=> Fumarate + AMP (R01083, EC 4.3.2.2). Catalysed by adenylosuccinate lyase: purB (LPA45_14505).
(3) AMP => ADP. ATP + AMP <=> 2 ADP (R00127, EC 2.7.4.3). Catalysed by adenylate kinase: adk (LPA45_02930).
(4) ADP => ATP. ATP + NDP <=> ADP + Nucleoside triphosphate (R00331, EC 2.7.4.6). Catalysed by nucleoside-diphosphate kinase: ndk.

[Lipoic acid biosynthesis, plants and bacteria, octanoyl-ACP => dihydrolipoyl-E2/H (module M00881, complete in this genome)]
(1) Octanoyl-[acp] => [Lipoyl-carrier protein E2]-N6-octanoyl-L-lysine. Octanoyl-[acp] + Lipoyl-carrier protein E2 <=> [Lipoyl-carrier protein E2]-N6-octanoyl-L-lysine + Acyl-carrier protein (R12427, EC 2.3.1.181). Catalysed by lipoyl(octanoyl) transferase: lipB (LPA45_00415).
(2) [Lipoyl-carrier protein E2]-N6-octanoyl-L-lysine => Enzyme N6-(dihydrolipoyl)lysine. [Lipoyl-carrier protein E2]-N6-octanoyl-L-lysine + [Fe-S] cluster scaffold protein carrying a [4Fe-4S]2+ cluster + 2 S-Adenosyl-L-methionine + 2 Reduced [2Fe-2S] ferredoxin + 8 H+ <=> Enzyme N6-(dihydrolipoyl)lysine + [Fe-S] cluster scaffold protein + 2 Hydrogen sulfide + 4 Fe2+ + 2 L-Methionine + 2 5'-Deoxyadenosine + 2 Oxidized [2Fe-2S] ferredoxin (R12423, EC 2.8.1.8). Catalysed by lipoyl synthase: lipA (LPA45_00420).
(3) From the substrate of step 1: Octanoyl-[acp] => [Glycine cleavage system H]-N6-octanoyl-L-lysine. Octanoyl-[acp] + Glycine cleavage system H <=> [Glycine cleavage system H]-N6-octanoyl-L-lysine + Acyl-carrier protein (R12428, EC 2.3.1.181). Catalysed by lipoyl(octanoyl) transferase: lipB.
(4) [Glycine cleavage system H]-N6-octanoyl-L-lysine => Dihydrolipoylprotein. [Glycine cleavage system H]-N6-octanoyl-L-lysine + [Fe-S] cluster scaffold protein carrying a [4Fe-4S]2+ cluster + 2 S-Adenosyl-L-methionine + 2 Reduced [2Fe-2S] ferredoxin + 8 H+ <=> Dihydrolipoylprotein + [Fe-S] cluster scaffold protein + 2 Hydrogen sulfide + 4 Fe2+ + 2 L-Methionine + 2 5'-Deoxyadenosine + 2 Oxidized [2Fe-2S] ferredoxin (R12424, EC 2.8.1.8). Catalysed by lipoyl synthase: lipA.

[Glutathione biosynthesis, glutamate => glutathione (module M00118, complete in this genome)]
(1) L-Glutamate => gamma-L-Glutamyl-L-cysteine. ATP + L-Glutamate + L-Cysteine <=> ADP + Orthophosphate + gamma-L-Glutamyl-L-cysteine (R00894, EC 6.3.2.2). Catalysed by glutamate---cysteine ligase: gshA (LPA45_01395).
(2) gamma-L-Glutamyl-L-cysteine => Glutathione. ATP + gamma-L-Glutamyl-L-cysteine + Glycine <=> ADP + Orthophosphate + Glutathione (R00497, EC 6.3.2.3). Catalysed by glutathione synthase: gshB (LPA45_01400).

[Heme biosynthesis, plants and bacteria, glutamate => heme (module M00121, partly present)]
(1) L-Glutamate => L-Glutamyl-tRNA(Glu). tRNA(Glu) + L-Glutamate + ATP <=> L-Glutamyl-tRNA(Glu) + Diphosphate + AMP (R05578, EC 6.1.1.17). Catalysed by glutamyl-tRNA synthetase: gltX (LPA45_11050).
(2) L-Glutamyl-tRNA(Glu) => (S)-4-Amino-5-oxopentanoate. L-Glutamyl-tRNA(Glu) + NADPH + H+ <=> (S)-4-Amino-5-oxopentanoate + tRNA(Glu) + NADP+ (R04109, EC 1.2.1.70). Catalysed by glutamyl-tRNA reductase: hemA (LPA45_15750).
(3) (S)-4-Amino-5-oxopentanoate => 5-Aminolevulinate. 5-Aminolevulinate <=> (S)-4-Amino-5-oxopentanoate (R02272, EC 5.4.3.8). Catalysed by glutamate-1-semialdehyde 2,1-aminomutase: hemL (LPA45_03575).
(4) 5-Aminolevulinate => Porphobilinogen. 2 5-Aminolevulinate <=> Porphobilinogen + 2 H2O (R00036, EC 4.2.1.24). Catalysed by porphobilinogen synthase: hemB (LPA45_16300).
(5) Porphobilinogen => Hydroxymethylbilane. 4 Porphobilinogen + H2O <=> Hydroxymethylbilane + 4 Ammonia (R00084, EC 2.5.1.61). Catalysed by hydroxymethylbilane synthase: hemC (LPA45_13505).
(6) Hydroxymethylbilane => Uroporphyrinogen III. Reaction R03165. No gene is listed for this step.
(7) Uroporphyrinogen III => Coproporphyrinogen III. Uroporphyrinogen III <=> Coproporphyrinogen III + 4 CO2 (R03197, EC 4.1.1.37). Catalysed by uroporphyrinogen decarboxylase: hemE (LPA45_17225).
(8) Coproporphyrinogen III => Protoporphyrinogen IX. Coproporphyrinogen III + Oxygen <=> Protoporphyrinogen IX + 2 CO2 + 2 H2O (R03220, EC 1.3.3.3). Catalysed by coproporphyrinogen III oxidase: hemF (LPA45_04135). Alternatively: Coproporphyrinogen III + 2 S-Adenosyl-L-methionine <=> Protoporphyrinogen IX + 2 CO2 + 2 L-Methionine + 2 5'-Deoxyadenosine (R06895, EC 1.3.98.3). Catalysed by oxygen-independent coproporphyrinogen III oxidase: hemN (LPA45_17125).
(9) Protoporphyrinogen IX => Protoporphyrin. Protoporphyrinogen IX + 3 Acceptor <=> Protoporphyrin + 3 Reduced acceptor (R12605, EC 1.3.99.-). Catalysed by protoporphyrinogen IX oxidase: LPA45_14555.
(10) Protoporphyrin => Heme. Protoporphyrin + Fe2+ <=> Heme + 2 H+ (R00310, EC 4.98.1.1). Catalysed by protoporphyrin/coproporphyrin ferrochelatase: hemH (LPA45_05195).

[Pimeloyl-ACP biosynthesis, BioC-BioH pathway, malonyl-ACP => pimeloyl-ACP (module M00572, partly present)]
(1) Malonyl-[acyl-carrier protein] => Malonyl-[acp] methyl ester. S-Adenosyl-L-methionine + Malonyl-[acyl-carrier protein] <=> S-Adenosyl-L-homocysteine + Malonyl-[acp] methyl ester (R09543, EC 2.1.1.197). Catalysed by malonyl-CoA O-methyltransferase: LPA45_01495.
(2) Malonyl-[acp] methyl ester => 3-Ketoglutaryl-[acp] methyl ester. Malonyl-[acp] methyl ester + Malonyl-[acyl-carrier protein] <=> 3-Ketoglutaryl-[acp] methyl ester + CO2 + Acyl-carrier protein (R10115, EC 2.3.1.179, 2.3.1.41). Catalysed by 3-oxoacyl-[acyl-carrier-protein] synthase I: LPA45_30210; 3-oxoacyl-[acyl-carrier-protein] synthase II: fabF (LPA45_11810).
(3) 3-Ketoglutaryl-[acp] methyl ester => 3-Hydroxyglutaryl-[acp] methyl ester. 3-Ketoglutaryl-[acp] methyl ester + NADPH + H+ <=> 3-Hydroxyglutaryl-[acp] methyl ester + NADP+ (R10116, EC 1.1.1.100). Catalysed by 3-oxoacyl-[acyl-carrier protein] reductase: LPA45_03620, LPA45_04230, LPA45_05745, fabG (LPA45_11820), LPA45_18970, LPA45_19025, LPA45_21745, LPA45_25760, fabG (LPA45_26500).
(4) 3-Hydroxyglutaryl-[acp] methyl ester => Enoylglutaryl-[acp] methyl ester. 3-Hydroxyglutaryl-[acp] methyl ester <=> Enoylglutaryl-[acp] methyl ester + H2O (R10117, EC 4.2.1.59). Catalysed by 3-hydroxyacyl-[acyl-carrier-protein] dehydratase: fabZ (LPA45_09005).
(5) Enoylglutaryl-[acp] methyl ester => Glutaryl-[acp] methyl ester. Enoylglutaryl-[acp] methyl ester + NADPH + H+ <=> Glutaryl-[acp] methyl ester + NADP+ (R10118, EC 1.3.1.10). Catalysed by enoyl-[acyl-carrier protein] reductase I: fabI (LPA45_11085), fabI (LPA45_31575).
(6) Glutaryl-[acp] methyl ester => 3-Ketopimeloyl-[acp] methyl ester. Glutaryl-[acp] methyl ester + Malonyl-[acyl-carrier protein] <=> 3-Ketopimeloyl-[acp] methyl ester + CO2 + Acyl-carrier protein (R10119, EC 2.3.1.179, 2.3.1.41). Catalysed by 3-oxoacyl-[acyl-carrier-protein] synthase I: LPA45_30210; 3-oxoacyl-[acyl-carrier-protein] synthase II: fabF.
(7) 3-Ketopimeloyl-[acp] methyl ester => 3-Hydroxypimeloyl-[acp] methyl ester. 3-Ketopimeloyl-[acp] methyl ester + NADPH + H+ <=> 3-Hydroxypimeloyl-[acp] methyl ester + NADP+ (R10120, EC 1.1.1.100). Catalysed by 3-oxoacyl-[acyl-carrier protein] reductase: LPA45_03620, LPA45_04230, LPA45_05745, fabG, LPA45_18970, LPA45_19025, LPA45_21745, LPA45_25760.
(8) 3-Hydroxypimeloyl-[acp] methyl ester => Enoylpimeloyl-[acp] methyl ester. 3-Hydroxypimeloyl-[acp] methyl ester <=> Enoylpimeloyl-[acp] methyl ester + H2O (R10121, EC 4.2.1.59). Catalysed by 3-hydroxyacyl-[acyl-carrier-protein] dehydratase: fabZ.
(9) Enoylpimeloyl-[acp] methyl ester => Pimeloyl-[acyl-carrier protein] methyl ester. Enoylpimeloyl-[acp] methyl ester + NADPH + H+ <=> Pimeloyl-[acyl-carrier protein] methyl ester + NADP+ (R10122, EC 1.3.1.10). Catalysed by enoyl-[acyl-carrier protein] reductase I: fabI.
(10) Pimeloyl-[acyl-carrier protein] methyl ester => Pimeloyl-[acyl-carrier protein]. Reaction R09725. No gene is listed for this step.
